Phenylobacterium-zucineum (paromita98/RECONSTRUCTION-OF-GENOME-SCALE-METABOLIC-MODEL): benzoate biosynthesis II (CoA-independent, non-beta-oxidative)
Organism: Phenylobacterium zucineum
7 reactions and 7 genes.

1. L-phenylalanine ammonia-lyase (trans-cinnamate-forming), EC 4.3.1.23, 4.3.1.25
   L-Phenylalanine => NH3 + (E)-Cinnamate  (cytosol)

2. 4-hydroxybenzaldehyde:NAD+ oxidoreductase, EC 1.2.1.28
   H2O + NAD + p-Hydroxybenzaldehyde <=> 2 H+ + NADH + 4-Hydroxybenzoate  (cytosol)
   Genes: NC_011144_1_1841995_1843413 or NC_011144_1_2827533_2826115 or NC_011144_1_3263137_3261725

3. Benzaldehyde:NAD+ oxidoreductase, EC 1.2.1.29
   H2O + NAD + Benzaldehyde <=> 2 H+ + NADH + Benzoate  (cytosol)
   Genes: NC_011144_1_1842052_1843425 or NC_011144_1_2233759_2232326 or NC_011144_1_2827533_2826115 or NC_011144_1_3263179_3261734

4. p-Methylbenzaldehyde:NADP+ oxidoreductase, EC 1.2.1.7
   H2O + NADP + p-Tolualdehyde <=> 2 H+ + NADPH + Toluate  (cytosol)
   Genes: NC_011144_1_1133395_1132082 or NC_011144_1_1841995_1843413

5. rxn03934, EC 1.2.1.7
   H2O + NADP + o-Tolualdehyde <=> 2 H+ + NADPH + o-Toluate  (cytosol)
   Genes: NC_011144_1_1133395_1132082 or NC_011144_1_1841995_1843413

6. rxn03935, EC 1.2.1.7
   H2O + NADP + m-Tolualdehyde <=> 2 H+ + NADPH + m-toluate  (cytosol)
   Genes: NC_011144_1_1133395_1132082 or NC_011144_1_1841995_1843413

7. 3-hydroxybenzaldehyde:NAD+ oxidoreductase, EC 1.2.1.28
   H2O + NAD + 3-Hydroxybenzaldehyde <=> 2 H+ + NADH + 3-Hydroxybenzoate  (cytosol)
   Genes: NC_011144_1_1841995_1843413 or NC_011144_1_2827533_2826115 or NC_011144_1_3263137_3261725

Genes: NC_011144_1_1841995_1843413, NC_011144_1_2827533_2826115, NC_011144_1_3263137_3261725, NC_011144_1_1842052_1843425, NC_011144_1_2233759_2232326, NC_011144_1_3263179_3261734, NC_011144_1_1133395_1132082